Path2Models BMID000000140555: Biosynthesis of vancomycin group antibiotics
Organism: Brucella melitensis (strain M5-90)
1 reaction and 2 genes.
The model assigns no subsystems; reactions are grouped by the KEGG pathway of their KEGG reaction, so a group may be only a fragment of its pathway. Arrows are two-way because the pipeline did not curate directions.

1. dTDPglucose 4,6-hydro-lyase, EC 4.2.1.46
   H2O + dTDP-4-dehydro-6-deoxy-alpha-D-glucose <-> dTDP-alpha-D-glucose  (intracellular)
   Genes: BM590_B0511 or BM590_B0816
   KEGG R06513